Gut microbiome atlas model msp_0774: Reactions with no subsystem (part 3 of 3)
Organism: Prevotella sp. CAG:1058 (metagenomic species pangenome msp_0774)
473 reactions.

- NADPH + H+ + trans-octadec-2-enoyl-[acyl-carrier protein] => NADP + Octadecanoyl-ACP in the cytosol. enoyl-[acyl-carrier-protein] reductase (NADPH) (n-C18:0) (EC 1.3.1.10), no gene assigned.
- NADH + H+ + trans-3-cis-11-vacceoyl-[acyl-carrier protein] => NAD + Octadecenoyl-ACP in the cytosol. enoyl-[acyl-carrier-protein] reductase (NADH) (n-C18:1) (EC 1.3.1.9), no gene assigned.
- H2O + Octadecenoyl-ACP => H+ + ACP + octadecenoate in the cytosol. fatty-acyl-ACP hydrolase (EC 3.1.2.14), no gene assigned.
- NADPH + H+ + trans-3-cis-11-vacceoyl-[acyl-carrier protein] => NADP + Octadecenoyl-ACP in the cytosol. enoyl-[acyl-carrier-protein] reductase (NADPH) (n-C18:1) (EC 1.3.1.10), no gene assigned.
- H2O + (2E)-Octadecenoyl-CoA => (S)-3-Hydroxyoctadecanoyl-CoA in the cytosol. 3-hydroxyacyl-CoA dehydratase (3-hydroxyoctadecanoyl-CoA) (EC 4.2.1.17), no gene assigned.
- ATP + CoA + H+ + Decanoate => PPi + AMP + Decanoyl-CoA in the cytosol. fatty-acid-CoA ligase (decanoate transport via vectoral Co-A coupling) (EC 6.2.1.3), no gene assigned.
- ATP + CoA + H+ + Hexanoate => PPi + AMP + Hexanoyl-CoA in the cytosol. fatty-acid-CoA ligase (hexanoate transport via vectoral Co-A coupling) (EC 6.2.1.3), no gene assigned.
- ATP + CoA + H+ + octanoate => PPi + AMP + Octanoyl-CoA in the cytosol. fatty-acid-CoA ligase (octanoate transport via vectoral Co-A coupling) (EC 6.2.1.3), no gene assigned.
- H2O + Glycerophosphoserine => L-Serine + Glycerol-3-phosphate in the cytosol. Glycerophosphodiester phosphodiesterase (Glycerophosphoserine) (EC 3.1.4.46), no gene assigned.
- H2O + 1-Acyl-sn-glycero-3-phosphoethanolamine dodecanoyl => H+ + Glycerophosphoethanolamine + ddca in the cytosol. Lysophospholipase L1 (2-acylglycerophosphoethanolamine, n-C12:0) (periplasm) (EC 3.1.1.5), no gene assigned.
- H2O + 1-Acyl-sn-glycero-3-phosphoethanolamine tetradecanoyl => H+ + Glycerophosphoethanolamine + Myristic acid in the cytosol. Lysophospholipase L1 (2-acylglycerophosphoethanolamine, n-C14:0) (periplasm) (EC 3.1.1.5), no gene assigned.
- H2O + 1-Acyl-sn-glycero-3-phosphoethanolamine tetradec-7-enoyl => H+ + Glycerophosphoethanolamine + tetradecenoate in the cytosol. Lysophospholipase L1 (2-acylglycerophosphoethanolamine, n-C14:1) (periplasm) (EC 3.1.1.5), no gene assigned.
- H2O + 1-Acyl-sn-glycero-3-phosphoethanolamine hexadecanoyl => H+ + Palmitate + Glycerophosphoethanolamine in the cytosol. Lysophospholipase L1 (2-acylglycerophosphoethanolamine, n-C16:0) (periplasm) (EC 3.1.1.5), no gene assigned.
- H2O + 1-Acyl-sn-glycero-3-phosphoethanolamine hexadec-9-enoyl => H+ + Glycerophosphoethanolamine + hexadecenoate in the cytosol. Lysophospholipase L1 (2-acylglycerophosphoethanolamine, n-C16:1) (periplasm) (EC 3.1.1.5), no gene assigned.
- H2O + H+ + L-2-Lysophosphatidylethanolamine => Glycerophosphoethanolamine + ocdca in the cytosol. Lysophospholipase L1 (2-acylglycerophosphoethanolamine, n-C18:0) (periplasm) (EC 3.1.1.5), no gene assigned.
- H2O + L-2-Lysophosphatidylethanolamine => H+ + Glycerophosphoethanolamine + octadecenoate in the cytosol. Lysophospholipase L1 (2-acylglycerophosphoethanolamine, n-C18:1) (periplasm) (EC 3.1.1.5), no gene assigned.
- H2O + 1-Acyl-sn-glycero-3-phosphoglycerol dodecanoyl => H+ + ddca + Glycerophosphoglycerol in the cytosol. Lysophospholipase L1 (2-acylglycerophosphoglycerol, n-C12:0) (periplasm) (EC 3.1.1.5), no gene assigned.
- H2O + Glycerophosphoglycerol => Glycerol-3-phosphate + Glycerol in the cytosol. Glycerophosphodiester phosphodiesterase (Glycerophosphoglycerol) (EC 3.1.4.46), no gene assigned.
- H2O + 1-Acyl-sn-glycero-3-phosphoglycerol tetradecanoyl => H+ + Glycerophosphoglycerol + Myristic acid in the cytosol. Lysophospholipase L1 (2-acylglycerophosphoglycerol, n-C14:0) (periplasm) (EC 3.1.1.5), no gene assigned.
- H2O + 1-Acyl-sn-glycero-3-phosphoglycerol tetradec-7-enoyl => H+ + Glycerophosphoglycerol + tetradecenoate in the cytosol. Lysophospholipase L1 (2-acylglycerophosphoglycerol, n-C14:1) (periplasm) (EC 3.1.1.5), no gene assigned.
- H2O + 1-Acyl-sn-glycero-3-phosphoglycerol hexadecanoyl => H+ + Palmitate + Glycerophosphoglycerol in the cytosol. Lysophospholipase L1 (2-acylglycerophosphoglycerol, n-C16:0) (periplasm) (EC 3.1.1.5), no gene assigned.
- H2O + 1-Acyl-sn-glycero-3-phosphoglycerol hexadec-9-enoyl => H+ + Glycerophosphoglycerol + hexadecenoate in the cytosol. Lysophospholipase L1 (2-acylglycerophosphoglycerol, n-C16:1) (periplasm) (EC 3.1.1.5), no gene assigned.
- H2O + 1-Acyl-sn-glycero-3-phosphoglycerol octadecanoyl => H+ + ocdca + Glycerophosphoglycerol in the cytosol. Lysophospholipase L1 (2-acylglycerophosphoglycerol, n-C18:0) (periplasm) (EC 3.1.1.5), no gene assigned.
- H2O + 1-Acyl-sn-glycero-3-phosphoglycerol octadec-11-enoyl => H+ + Glycerophosphoglycerol + octadecenoate in the cytosol. Lysophospholipase L1 (2-acylglycerophosphoglycerol, n-C18:1) (periplasm) (EC 3.1.1.5), no gene assigned.
- H2O + 2-dodecanoyl-sn-glycerol 3-phosphate => H+ + Glycerol-3-phosphate + ddca in the cytosol. Lysophospholipase L2 (2-acylglycerophosphotidate, n-C12:0) (EC 3.1.1.5), no gene assigned.
- H2O + 2-tetradecanoyl-sn-glycerol 3-phosphate => H+ + Glycerol-3-phosphate + Myristic acid in the cytosol. Lysophospholipase L2 (2-acylglycerophosphotidate, n-C14:0) (EC 3.1.1.5), no gene assigned.
- H2O + 2-tetradec-7-enoyl-sn-glycerol 3-phosphate => H+ + Glycerol-3-phosphate + tetradecenoate in the cytosol. Lysophospholipase L2 (2-acylglycerophosphotidate, n-C14:1) (EC 3.1.1.5), no gene assigned.
- H2O + 2-hexadecanoyl-sn-glycerol 3-phosphate => H+ + Glycerol-3-phosphate + Palmitate in the cytosol. Lysophospholipase L2 (2-acylglycerophosphotidate, n-C16:0) (EC 3.1.1.5), no gene assigned.
- H2O + 2-hexadec-9-enoyl-sn-glycerol 3-phosphate => H+ + Glycerol-3-phosphate + hexadecenoate in the cytosol. Lysophospholipase L2 (2-acylglycerophosphotidate, n-C16:1) (EC 3.1.1.5), no gene assigned.
- H2O + 2-octadecanoyl-sn-glycerol 3-phosphate => H+ + Glycerol-3-phosphate + ocdca in the cytosol. Lysophospholipase L2 (2-acylglycerophosphotidate, n-C18:0) (EC 3.1.1.5), no gene assigned.
- H2O + 2-octadec-11-enoyl-sn-glycerol 3-phosphate => H+ + Glycerol-3-phosphate + octadecenoate in the cytosol. Lysophospholipase L2 (2-acylglycerophosphotidate, n-C18:1) (EC 3.1.1.5), no gene assigned.
- H2O + 2-Acyl-sn-glycero-3-phosphoethanolamine dodecanoyl => H+ + Glycerophosphoethanolamine + ddca in the cytosol. Lysophospholipase L2 (2-acylglycerophosphoethanolamine, n-C12:0) (EC 3.1.1.5), no gene assigned.
- H2O + 2-Acyl-sn-glycero-3-phosphoethanolamine tetradecanoyl => H+ + Glycerophosphoethanolamine + Myristic acid in the cytosol. Lysophospholipase L2 (2-acylglycerophosphoethanolamine, n-C14:0) (EC 3.1.1.5), no gene assigned.
- H2O + 2-Acyl-sn-glycero-3-phosphoethanolamine tetradec-7-enoyl => H+ + Glycerophosphoethanolamine + tetradecenoate in the cytosol. Lysophospholipase L2 (2-acylglycerophosphoethanolamine, n-C14:1) (EC 3.1.1.5), no gene assigned.
- H2O + 2-Acyl-sn-glycero-3-phosphoethanolamine (n-C16:0) => H+ + Palmitate + Glycerophosphoethanolamine in the cytosol. Lysophospholipase L2 (2-acylglycerophosphoethanolamine, n-C16:0) (EC 3.1.1.5), no gene assigned.
- H2O + 2-Acyl-sn-glycero-3-phosphoethanolamine hexadec-9-enoyl => H+ + Glycerophosphoethanolamine + hexadecenoate in the cytosol. Lysophospholipase L2 (2-acylglycerophosphoethanolamine, n-C16:1) (EC 3.1.1.5), no gene assigned.
- H2O + 2-Acyl-sn-glycero-3-phosphoethanolamine (n-C18:0) => H+ + Glycerophosphoethanolamine + ocdca in the cytosol. Lysophospholipase L2 (2-acylglycerophosphoethanolamine, n-C18:0) (EC 3.1.1.5), no gene assigned.
- H2O + 2-Acyl-sn-glycero-3-phosphoethanolamine octadec-11-enoyl => H+ + Glycerophosphoethanolamine + octadecenoate in the cytosol. Lysophospholipase L2 (2-acylglycerophosphoethanolamine, n-C18:1) (EC 3.1.1.5), no gene assigned.
- H2O + 2-Acyl-sn-glycero-3-phosphoglycerol dodecanoyl => H+ + ddca + Glycerophosphoglycerol in the cytosol. Lysophospholipase L2 (2-acylglycerophosphoglycerol, n-C12:0) (EC 3.1.1.5), no gene assigned.
- H2O + 2-Acyl-sn-glycero-3-phosphoglycerol tetradecanoyl => H+ + Glycerophosphoglycerol + Myristic acid in the cytosol. Lysophospholipase L2 (2-acylglycerophosphoglycerol, n-C14:0) (EC 3.1.1.5), no gene assigned.
- H2O + 2-Acyl-sn-glycero-3-phosphoglycerol tetradec-7-enoyl => H+ + Glycerophosphoglycerol + tetradecenoate in the cytosol. Lysophospholipase L2 (2-acylglycerophosphoglycerol, n-C14:1) (EC 3.1.1.5), no gene assigned.
- H2O + 2-Acyl-sn-glycero-3-phosphoglycerol hexadecanoyl => H+ + Palmitate + Glycerophosphoglycerol in the cytosol. Lysophospholipase L2 (2-acylglycerophosphoglycerol, n-C16:0) (EC 3.1.1.5), no gene assigned.
- H2O + 2-Acyl-sn-glycero-3-phosphoglycerol hexadec-9-enoyl => H+ + Glycerophosphoglycerol + hexadecenoate in the cytosol. Lysophospholipase L2 (2-acylglycerophosphoglycerol, n-C16:1) (EC 3.1.1.5), no gene assigned.
- H2O + 2-Acyl-sn-glycero-3-phosphoglycerol octadecanoyl => H+ + ocdca + Glycerophosphoglycerol in the cytosol. Lysophospholipase L2 (2-acylglycerophosphoglycerol, n-C18:0) (EC 3.1.1.5), no gene assigned.
- H2O + 2-Acyl-sn-glycero-3-phosphoglycerol octadec-11-enoyl => H+ + Glycerophosphoglycerol + octadecenoate in the cytosol. Lysophospholipase L2 (2-acylglycerophosphoglycerol, n-C18:1) (EC 3.1.1.5), no gene assigned.
- ATP + L-Lysine + H+ + tRNA(Lys) => PPi + AMP + L-Lysine-tRNA (Lys) in the cytosol. Lysyl-tRNA synthetase (EC 6.1.1.6), no gene assigned.
- H2O + two disacharide linked murein units, pentapeptide crosslinked tetrapeptide (A2pm->D-ala) (middle of chain) <=> Ala-Ala + two disacharide linked murein units, tripeptide crosslinked tetrapeptide (A2pm->D-ala) (middle of chain) in the cytosol. murein L,D-carboxypeptidase (murein5px4p) (periplasm) (EC 3.4.17.13), no gene assigned.
- H2O + two linked disacharide pentapeptide murein units (uncrosslinked, middle of chain) <=> Ala-Ala + two linked disacharide pentapeptide and tripeptide murein units (uncrosslinked, middle of chain) in the cytosol. murein L,D-carboxypeptidase (murein5p5p) (periplasm) (EC 3.4.17.13), no gene assigned.
- H2O + two disacharide linked murein units, pentapeptide corsslinked tripeptide (A2pm->A2pm) (middle of chain) <=> Ala-Ala + two disacharide linked murein units, tripeptide crosslinked tripeptide (A2pm->A2pm) (middle of chain) in the cytosol. murein L,D-carboxypeptidase (murein5px3p) (periplasm) (EC 3.4.17.13), no gene assigned.
- H2O + dIMP => Phosphate + H+ + Deoxyinosine in the cytosol. 5'-nucleotidase (dIMP) (EC 3.1.3.5), no gene assigned.
- H2O + GTP => H+ + Guanosine + Triphosphate in the cytosol. Nucleoside triphosphate tripolyhydrolase (EC 3.1.5.1), no gene assigned.
- 3-phosphoadenylylsulfate + glutaredoxin (reduced) => Adenosine 3-5-bisphosphate + Sulfite + glutaredoxin (oxidized) in the cytosol. phosphoadenylyl-sulfate reductase (glutaredoxin) (EC 1.8.4.8), no gene assigned.
- H2O + Adenosine 3-5-bisphosphate => Phosphate + AMP + H+ in the cytosol. Adenosine 3',5'-bisphosphate 3'(2')-phosphohydrolase (EC 3.1.3.7), no gene assigned.
- H2O + Phosphatidylglycerophosphate didodecanoyl => Phosphate + H+ + Phosphatidylglycerol didodecanoyl in the cytosol. phosphatidylglycerol phosphate phosphatase (n-C14:0) (EC 3.1.3.27), no gene assigned.
- H2O + Phosphatidylglycerophosphate ditetradecanoyl => Phosphate + H+ + Phosphatidylglycerol ditetradecanoyl in the cytosol. phosphatidylglycerol phosphate phosphatase (n-C14:0) (EC 3.1.3.27), no gene assigned.
- H2O + Phosphatidylglycerophosphate ditetradec-7-enoyl => Phosphate + H+ + Phosphatidylglycerol ditetradec-7-enoyl in the cytosol. phosphatidylglycerol phosphate phosphatase (n-C14:1) (EC 3.1.3.27), no gene assigned.
- H2O + Phosphatidylglycerophosphate dihexadecanoyl => Phosphate + H+ + Phosphatidylglycerol dihexadecanoyl in the cytosol. phosphatidylglycerol phosphate phosphatase (n-C16:0) (EC 3.1.3.27), no gene assigned.
- H2O + Phosphatidylglycerophosphate dihexadec-9-enoyl => Phosphate + H+ + Phosphatidylglycerol dihexadec-9-enoyl in the cytosol. phosphatidylglycerol phosphate phosphatase (n-C16:1) (EC 3.1.3.27), no gene assigned.
- 2 S-Adenosyl-L-methionine + Phosphatidylglycerol dihexadec-9-enoyl => 2 S-Adenosyl-homocysteine + 2 H+ + cyclopropane phosphatidylglycerol dihexadec-9,10-cyclo-anoyl in the cytosol. cyclopropane fatty acid synthase (Phosphatidylglycerol, n-C16:0) (EC 2.1.1.79), no gene assigned.
- H2O + Phosphatidylglycerophosphate dioctadecanoyl => Phosphate + H+ + Phosphatidylglycerol dioctadecanoyl in the cytosol. phosphatidylglycerol phosphate phosphatase (n-C18:0) (EC 3.1.3.27), no gene assigned.
- H2O + Phosphatidylglycerophosphate dioctadec-11-enoyl => Phosphate + H+ + Phosphatidylglycerol dioctadec-11-enoyl in the cytosol. phosphatidylglycerol phosphate phosphatase (n-C18:1) (EC 3.1.3.27), no gene assigned.
- 2 S-Adenosyl-L-methionine + Phosphatidylglycerol dioctadec-11-enoyl => 2 S-Adenosyl-homocysteine + 2 H+ + cyclopropane phosphatidylglycerol dioctadec-11,12-cyclo-anoyl in the cytosol. cyclopropane fatty acid synthase (Phosphatidylglycerol, n-C18:0) (EC 2.1.1.79), no gene assigned.
- ATP + Phosphate + H+ <=> ADP + PPi in the cytosol. polyphosphate kinase (EC 2.7.4.1), no gene assigned.
- H2O + UDP-N-acetyl-D-galactosamine => UMP + N-Acetyl-D-galactosamine 1-phosphate in the cytosol. UDP-N-acetyl-D-galactosamine pyrophosphohydrolase (periplasm) (EC 3.6.1.45), no gene assigned.
- H2O + N-Acetyl-D-galactosamine 1-phosphate => Phosphate + H+ + N-Acetyl-D-chondrosamine in the cytosol. N-acetyl-D-galactosamine 1-phosphatase (periplasm) (EC 3.1.3.10), no gene assigned.
- H2O + UDP-N-acetylglucosamine => UMP + N-Acetyl-D-glucosamine1-phosphate in the cytosol. UDP-N-acetyl-D-glucosamine pyrophosphohydrolase (periplasm) (EC 3.6.1.45), no gene assigned.
- H2O + N-Acetyl-D-glucosamine1-phosphate => Phosphate + H+ + N-Acetyl-D-glucosamine in the cytosol. N-acetyl-D-glucosamine 1-phosphatase (periplasm) (EC 3.1.3.10), no gene assigned.
- ATP + N-Acetyl-D-glucosamine <=> ADP + N-Acetyl-D-glucosamine1-phosphate in the cytosol. ATP:N-acetyl-D-glucosamine 1-phosphotransferase (EC 2.7.1.162), no gene assigned.
- H2O + UDP-galactose => UMP + D-Galactose 1-phosphate in the cytosol. UDPgalactose pyrophosphohydrolase (EC 3.6.1.45), no gene assigned.
- H2O + D-Galactose 1-phosphate => Phosphate + H+ + Galactose in the cytosol. D-galactose 1-phosphatase (EC 3.1.3.10), no gene assigned.
- H2O + UDPglucuronate => UMP + D-Glucuronate 1-phosphate in the cytosol. UDP-D-glucuronate pyrophosphohydrolase (periplasm) (EC 3.6.1.45), no gene assigned.
- Amylose <=> Glycogen in the cytosol. 1,4-alpha-glucan branching enzyme (EC 2.4.1.18), no gene assigned.
- Phosphate + H+ + Glycogen <=> Glucose-1-phosphate + glycogen(n-1) in the cytosol. cpd00155 phosphorylase (EC 2.4.1.1), no gene assigned.
- Phosphate + H+ + branching glycogen <=> Glucose-1-phosphate + glycogen(n-1)branch in the cytosol. glycogen phosphorylase (EC 2.4.1.1), no gene assigned.
- ADPglucose + glycogen(n-1) <=> ADP + Glycogen in the cytosol. glycogen synthase (ADPGlc) (EC 2.4.1.21), no gene assigned.
- Glycogen <=> branching glycogen in the cytosol. 1,4-alpha-glucan branching enzyme (glycogen -> bglycogen) (EC 2.4.1.18), no gene assigned.
- UDP-glucose + glycogen(n-1) <=> UDP + Glycogen in the cytosol. glycogen synthase (UDPGlc) (EC 2.4.1.11), no gene assigned.
- ATP + CoA + H+ + hexacosanoate => PPi + AMP + Hexacosanoyl-CoA in the cytosol. fatty-acid--CoA ligase (n-C26:0), peroxisomal (EC 6.2.1.3), no gene assigned.
- ATP + CoA + H+ + tetracosanoate => PPi + AMP + Lignoceroyl-CoA in the cytosol. fatty-acid--CoA ligase (n-C24:0), peroxisomal (EC 6.2.1.3), no gene assigned.
- H2O + Octadecynoyl-ACP => H+ + ACP + octadecynoate in the cytosol. fatty-acyl-ACP hydrolase (EC 3.1.2.14), no gene assigned.
- ATP + CoA + H+ + octadecynoate => PPi + AMP + Octadecynoyl-CoA in the cytosol. fatty-acid--CoA ligase (octadecynoate) (EC 6.2.1.3), no gene assigned.
- H2O + trans-Hexacos-2-enoyl-CoA <=> (S)-3-Hydroxyhexacosyl-CoA in the cytosol. 3-hydroxyacyl-CoA dehydratase (3-hydroxyhexacosyl-CoA), peroxisomal (EC 4.2.1.17), no gene assigned.
- NADH + H+ + Ubiquinone-6 => NAD + Ubiquinol-6 in the cytosol. NADH dehydrogenase, mitochondrial (EC 1.6.99.3), no gene assigned.
- AIR => Phosphate + Glycolaldehyde + Toxopyrimidine in the cytosol. 4-amino-5-hydroxymethyl-2-methylpyrimidine synthetase, no gene assigned.
- Starch <=> Dextrin in the cytosol. alpha-amylase (EC 3.2.1.1), no gene assigned.
- 2 H2O + Arabinan <=> 3 L-Arabinose in the cytosol. alpha-N-arabinofuranosidase (EC 3.2.1.55), no gene assigned.
- H2O + Phytate => Phosphate + H+ + Inositol 1,3,4,5,6-pentakisphosphate in the cytosol. 3-phytase (EC 3.1.3.8), no gene assigned.
- H2O + Salicin-6P => D-glucose-6-phosphate + Saligenin in the cytosol. Salicin 6-phosphate glucohydrolase (EC 3.2.1.86), no gene assigned.
- H2O + 1,4-beta-D-Xylan <=> Xylose in the cytosol. xylan 1,4-beta-xylosidase (EC 3.2.1.37), no gene assigned.
- ATP + CoA + Fatty acid (Iso-C16:1) => PPi + AMP + Iso-C16:1 CoA in the cytosol. fatty-acid--CoA ligase (Iso-C16:1) (EC 6.2.1.3), no gene assigned.
- ATP + CoA + Fatty acid (Anteiso-C17:1) => PPi + AMP + Anteiso-C17:1 CoA in the cytosol. fatty-acid--CoA ligase (anteiso-C17:1) (EC 6.2.1.3), no gene assigned.
- ATP + CoA + Fatty acid (Iso-C17:1) => PPi + AMP + Iso-C17:1 CoA in the cytosol. fatty-acid--CoA ligase (Iso-C17:1) (EC 6.2.1.3), no gene assigned.
- H2O + CMP + H+ => NH3 + UMP in the cytosol. dCMP deaminase (CMP) (EC 3.5.4.12), no gene assigned.
- NAD + GTP => NADP + GDP in the cytosol. NAD kinase (GTP) (EC 2.7.1.23), no gene assigned.
- NAD + dGTP => NADP + dGDP in the cytosol. NAD kinase (dGTP) (EC 2.7.1.23), no gene assigned.
- NAD + TTP => NADP + dTDP in the cytosol. NAD kinase (dTTP) (EC 2.7.1.23), no gene assigned.
- H2O + ATP + Cbl <=> Phosphate + PPi + Calomide in the cytosol. cob(I)alamin adenosyltransferase (EC 2.5.1.17), no gene assigned.
- H2O + Phosphatidylglycerophosphate => Phosphate + H+ + Phospatidylglycerol (Ecoli) in the cytosol. Phosphatidylglycerol phosphate phosphatase (Ecoli) (EC 3.1.3.27), no gene assigned.
- 45 CDPglycerol + N-Acetyl-beta-D-mannosaminyl-1,4-N-acetyl-D- glucosaminyldiphosphoundecaprenol => 45 CMP + Prenol-45n teichoic acid in the cytosol. CDP-glycerol:poly(glycerophosphate) glycerophosphotransferase (EC 2.7.8.12), no gene assigned.
- 45 UDP-glucose + Prenol-45n teichoic acid => 45 UDP + Prenol-45n teichoic acid-glucose substituted in the cytosol. Poly(glycerol-phosphate) alpha-glucosyltransferase (EC 2.4.1.52), no gene assigned.
- CO2 + Diisoheptadecanoylphosphatidylethanolamine => 2 H+ + Diisoheptadecanoylphosphatidylserine in the cytosol. isoheptadecanoyl-phosphatidylserine decarboxylase (EC 4.1.1.65), no gene assigned.
- CO2 + Dianteisoheptadecanoylphosphatidylethanolamine => 2 H+ + Dianteisoheptadecanoylphosphatidylserine in the cytosol. anteisoheptadecanoyl-phosphatidylserine decarboxylase (EC 4.1.1.65), no gene assigned.
- CO2 + Diisotetradecanoylphosphatidylethanolamine => 2 H+ + Diisotetradecanoylphosphatidylserine in the cytosol. isotetradecanoyl-phosphatidylserine decarboxylase (EC 4.1.1.65), no gene assigned.
- CO2 + Diisopentadecanoylphosphatidylethanolamine => 2 H+ + Diisopentadecanoylphosphatidylserine in the cytosol. isopentadecanoyl-phosphatidylserine decarboxylase (EC 4.1.1.65), no gene assigned.
- CO2 + Dianteisopentadecanoylphosphatidylethanolamine => 2 H+ + Dianteisopentadecanoylphosphatidylserine in the cytosol. anteisopentadecanoyl-phosphatidylserine decarboxylase (EC 4.1.1.65), no gene assigned.
- CO2 + Diisohexadecanoylphosphatidylethanolamine => 2 H+ + Diisohexadecanoylphosphatidylserine in the cytosol. isohexadecanoyl-phosphatidylserine decarboxylase (EC 4.1.1.65), no gene assigned.
- H2O + Diisoheptadecanoylphosphatidylglycerophosphate => Phosphate + H+ + Diisoheptadecanoylphosphatidylglycerol in the cytosol. isoheptadecanoyl-Phosphatidylglycerophosphate phosphohydrolase (EC 3.1.3.27), no gene assigned.
- H2O + Dianteisoheptadecanoylphosphatidylglycerophosphate => Phosphate + H+ + Dianteisoheptadecanoylphosphatidylglycerol in the cytosol. anteisoheptadecanoyl-Phosphatidylglycerophosphate phosphohydrolase (EC 3.1.3.27), no gene assigned.
- H2O + Diisotetradecanoylphosphatidylglycerophosphate => Phosphate + H+ + Diisotetradecanoylphosphatidylglycerol in the cytosol. isotetradecanoyl-Phosphatidylglycerophosphate phosphohydrolase (EC 3.1.3.27), no gene assigned.
- H2O + Diisopentadecanoylphosphatidylglycerophosphate => Phosphate + H+ + Diisopentadecanoylphosphatidylglycerol in the cytosol. isopentadecanoyl-Phosphatidylglycerophosphate phosphohydrolase (EC 3.1.3.27), no gene assigned.
- H2O + Dianteisopentadecanoylphosphatidylglycerophosphate => Phosphate + H+ + Dianteisopentadecanoylphosphatidylglycerol in the cytosol. anteisopentadecanoyl-Phosphatidylglycerophosphate phosphohydrolase (EC 3.1.3.27), no gene assigned.
- H2O + Diisohexadecanoylphosphatidylglycerophosphate => Phosphate + H+ + Diisohexadecanoylphosphatidylglycerol in the cytosol. isohexadecanoyl-Phosphatidylglycerophosphate phosphohydrolase (EC 3.1.3.27), no gene assigned.
- 24 CDPglycerol + Diglucosyl-1,2 dipalmitoylglycerol => 24 CMP + Palmitoyllipoteichoic acid (n=24), linked, unsubstituted in the cytosol. palmitoyl-lipoteichoic acid synthesis (n=24), linked, unsubstituted (EC 2.7.8.12), no gene assigned.
- 24 UDP-glucose + Palmitoyllipoteichoic acid (n=24), linked, unsubstituted => 24 UDP + Palmitoyllipoteichoic acid (n=24), linked, glucose substituted in the cytosol. palmitoyl-lipoteichoic acid synthesis (n=24), linked, glucose substituted (EC 2.4.1.52), no gene assigned.
- 24 CDPglycerol + Diglucosyl-1,2 dimyristoylglycerol => 24 CMP + Myristoyllipoteichoic acid (n=24), linked, unsubstituted in the cytosol. myristoyl-lipoteichoic acid synthesis (n=24), linked, unsubstituted (EC 2.7.8.12), no gene assigned.
- 24 UDP-glucose + Myristoyllipoteichoic acid (n=24), linked, unsubstituted => 24 UDP + Myristoyllipoteichoic acid (n=24), linked, glucose substituted in the cytosol. myristoyl-lipoteichoic acid synthesis (n=24), linked, glucose substituted (EC 2.4.1.52), no gene assigned.
- 24 CDPglycerol + Diglucosyl-1,2 distearoylglycerol => 24 CMP + Stearoyllipoteichoic acid (n=24), linked, unsubstituted in the cytosol. stearoyl-lipoteichoic acid synthesis (n=24), linked, unsubstituted (EC 2.7.8.12), no gene assigned.
- 24 UDP-glucose + Stearoyllipoteichoic acid (n=24), linked, unsubstituted => 24 UDP + Stearoyllipoteichoic acid (n=24), linked, glucose substituted in the cytosol. stearoyl-lipoteichoic acid synthesis (n=24), linked, glucose substituted (EC 2.4.1.52), no gene assigned.
- 24 CDPglycerol + Diglucosyl-1,2 diisoheptadecanoylglycerol => 24 CMP + Isoheptadecanoyllipoteichoic acid (n=24), linked, unsubstituted in the cytosol. isoheptadecanoyl-lipoteichoic acid synthesis (n=24), linked, unsubstituted (EC 2.7.8.12), no gene assigned.
- 24 UDP-glucose + Isoheptadecanoyllipoteichoic acid (n=24), linked, unsubstituted => 24 UDP + Isoheptadecanoyllipoteichoic acid (n=24), linked, glucose substituted in the cytosol. isoheptadecanoyl-lipoteichoic acid synthesis (n=24), linked, glucose substituted (EC 2.4.1.52), no gene assigned.
- 24 CDPglycerol + Diglucosyl-1,2 dianteisoheptadecanoylglycerol => 24 CMP + Anteisoheptadecanoyllipoteichoic acid (n=24), linked, unsubstituted in the cytosol. anteisoheptadecanoyl-lipoteichoic acid synthesis (n=24), linked, unsubstituted (EC 2.7.8.12), no gene assigned.
- 24 UDP-glucose + Anteisoheptadecanoyllipoteichoic acid (n=24), linked, unsubstituted => 24 UDP + Anteisoheptadecanoyllipoteichoic acid (n=24), linked, glucose substituted in the cytosol. anteisoheptadecanoyl-lipoteichoic acid synthesis (n=24), linked, glucose substituted (EC 2.4.1.52), no gene assigned.
- 24 CDPglycerol + Diglucosyl-1,2 diisotetradecanoylglycerol => 24 CMP + Isotetradecanoyllipoteichoic acid (n=24), linked, unsubstituted in the cytosol. isotetradecanoyl-lipoteichoic acid synthesis (n=24), linked, unsubstituted (EC 2.7.8.12), no gene assigned.
- 24 UDP-glucose + Isotetradecanoyllipoteichoic acid (n=24), linked, unsubstituted => 24 UDP + Isotetradecanoyllipoteichoic acid (n=24), linked, glucose substituted in the cytosol. isotetradecanoyl-lipoteichoic acid synthesis (n=24), linked, glucose substituted (EC 2.4.1.52), no gene assigned.
- 24 CDPglycerol + Diglucosyl-1,2 diisopentadecanoylglycerol => 24 CMP + Isopentadecanoyllipoteichoic acid (n=24), linked, unsubstituted in the cytosol. isopentadecanoyl-lipoteichoic acid synthesis (n=24), linked, unsubstituted (EC 2.7.8.12), no gene assigned.
- 24 UDP-glucose + Isopentadecanoyllipoteichoic acid (n=24), linked, unsubstituted => 24 UDP + Isopentadecanoyllipoteichoic acid (n=24), linked, glucose substituted in the cytosol. isopentadecanoyl-lipoteichoic acid synthesis (n=24), linked, glucose substituted (EC 2.4.1.52), no gene assigned.
- 24 CDPglycerol + Diglucosyl-1,2 dianteisopentadecanoylglycerol => 24 CMP + Anteisopentadecanoyllipoteichoic acid (n=24), linked, unsubstituted in the cytosol. anteisopentadecanoyl-lipoteichoic acid synthesis (n=24), linked, unsubstituted (EC 2.7.8.12), no gene assigned.
- 24 UDP-glucose + Anteisopentadecanoyllipoteichoic acid (n=24), linked, unsubstituted => 24 UDP + Anteisopentadecanoyllipoteichoic acid (n=24), linked, glucose substituted in the cytosol. anteisopentadecanoyl-lipoteichoic acid synthesis (n=24), linked, glucose substituted (EC 2.4.1.52), no gene assigned.
- 24 CDPglycerol + Diglucosyl-1,2 diisohexadecanoylglycerol => 24 CMP + Isohexadecanoyllipoteichoic acid (n=24), linked, unsubstituted in the cytosol. isohexadecanoyl-lipoteichoic acid synthesis (n=24), linked, unsubstituted (EC 2.7.8.12), no gene assigned.
- 24 UDP-glucose + Isohexadecanoyllipoteichoic acid (n=24), linked, unsubstituted => 24 UDP + Isohexadecanoyllipoteichoic acid (n=24), linked, glucose substituted in the cytosol. isohexadecanoyl-lipoteichoic acid synthesis (n=24), linked, glucose substituted (EC 2.4.1.52), no gene assigned.
- ATP + CoA + H+ + fa1 => PPi + AMP + Iso-C14:0 CoA in the cytosol. fatty-acid--CoA ligase (Iso-C14:0) (EC 6.2.1.3), no gene assigned.
- ATP + CoA + H+ + fa4 => PPi + AMP + Anteiso-C15:0 CoA in the cytosol. fatty-acid--CoA ligase (anteiso-C15:0) (EC 6.2.1.3), no gene assigned.
- ATP + CoA + H+ + fa3 => PPi + AMP + Iso-C15:0 CoA in the cytosol. fatty-acid--CoA ligase (Iso-C15:0) (EC 6.2.1.3), no gene assigned.
- ATP + CoA + H+ + fa6 => PPi + AMP + Iso-C16:0 CoA in the cytosol. fatty-acid--CoA ligase (Iso-C16:0) (EC 6.2.1.3), no gene assigned.
- ATP + CoA + H+ + fa12 => PPi + AMP + Anteiso-C17:0 CoA in the cytosol. fatty-acid--CoA ligase (anteiso-C17:0) (EC 6.2.1.3), no gene assigned.
- ATP + CoA + H+ + fa11 => PPi + AMP + Iso-C17:0 CoA in the cytosol. fatty-acid--CoA ligase (Iso-C17:0) (EC 6.2.1.3), no gene assigned.
- S-Adenosyl-L-methionine + tRNA guanine => S-Adenosyl-homocysteine + H+ + tRNA containing N1-methylguanine in the cytosol. S-Adenosyl-L-methionine:tRNA (guanine-N1-)-methyltransferase (EC 2.1.1.31), no gene assigned.
- S-Adenosyl-L-methionine + tRNA guanine => S-Adenosyl-homocysteine + tRNA containing N7-methylguanine in the cytosol. S-Adenosyl-L-methionine:tRNA (guanine-N7-)-methyltransferase (EC 2.1.1.33), no gene assigned.
- S-Adenosyl-L-methionine + tRNA guanine => S-Adenosyl-homocysteine + H+ + tRNA containing 2'-O-methylguanosine in the cytosol. S-Adenosyl-L-methionine:tRNA (guanosine-2'-O-)-methyltransferase (EC 2.1.1.34), no gene assigned.
- H2O + Penicillin G => H+ + Benzylpenicilloic acid in the cytosol. rxn11599 (EC 3.5.2.6), no gene assigned.
- NAD + 4-(Phosphonooxy)-threonine <=> NADH + CO2 + 3-Amino-2-oxopropyl phosphate in the cytosol. 4-(phosphonooxy)threonine:NAD oxidoreductase (EC 1.1.1.262), no gene assigned.
- Fe2+ + Protoporphyrin <=> Heme + 2 H+ in the cytosol. ferrochelatase, no gene assigned.
- PPi + AICAR <=> PRPP + C04051 in the cytosol. adenine phosphoribosyltransferase (EC 2.4.2.7), no gene assigned.
- H2O + Crotonyl-CoA <=> 3-Hydroxybutyryl-CoA in the cytosol. 3-Hydroxybutyryl-CoA-hydratase, no gene assigned.
- NAD + 3-Hydroxybutyryl-CoA <=> NADH + H+ + Acetoacetyl-CoA in the cytosol. 3-Hydroxybutyryl-CoA-reductase, no gene assigned.
- NADH + H+ + methylmenaquinone 7 => NAD + methymenaquinol 7 in the cytosol. NADH dehydrogenase (methylmenaquinone7 & no proton) (EC 1.6.99.3), no gene assigned.
- L-Proline + Ubiquinone-8 => H+ + 1-Pyrroline-5-carboxylate + Ubiquinol-8 in the cytosol. proline oxidase (EC 1.5.1.2), no gene assigned.
- 4-Aminobutanal + 1,3-Propanediamine + FADH2 => H2O + FAD + Spermidine in the cytosol. Spermidine dehydrogenase, no gene assigned.
- 2 Undecaprenyl-diphospho-N-acetylmuramoyl--N-acetylglucosamine-L-ala-D-glu-meso-2-6-diaminopimeloyl-D-ala-D-ala => 2 H+ + 2 Bactoprenyl diphosphate + two linked disacharide pentapeptide murein units (uncrosslinked, middle of chain) in the cytosol. Peptidoglycan subunit synthesis, no gene assigned.
- ATP + tRNA uridine + C15812 <=> PPi + AMP + C15811 + tRNA containing s2U in the cytosol. [enzyme]-S-sulfanylcysteine:tRNA-uridine sulfurtransferase(ATP-hydrolysing) (EC 2.8.1.4), no gene assigned.
- 2 H+ + 2 Cytochrome c2+ + Nitrate => H2O + Nitrite + 2 Cytochrome c3+ in the cytosol. Nitrite:(acceptor) oxidoreductase (EC 1.7.99.4), no gene assigned.
- H2O + N-Acyl-L-homoserine lactone <=> N-Acyl-L-homoserine in the cytosol. N-acyl-L-homoserine-lactone lactonohydrolase (EC 3.1.1.81), no gene assigned.